GCA_025148125.1 (dienerlab/2026_strain_course): pyruvate fermentation to isobutanol (engineered)
Organism: an organism or community that the file does not name
39 reactions and 11 genes.

reaction | equation | compartment | EC | gene rule | PMID
Ethanol:NAD+ oxidoreductase | NAD + Ethanol <-> H+ + NADH + Acetaldehyde | cytosol | 1.1.1.1 | CP102267_1_157 or CP102267_1_2191 or CP102267_1_3132 or CP102267_1_3533 | -
Glycerol:NAD+ oxidoreductase | NAD + Glycerol <-> H+ + NADH + D-Glyceraldehyde | cytosol | 1.1.1.1 | CP102267_1_157 or CP102267_1_2191 or CP102267_1_2617 or CP102267_1_3132 or CP102267_1_3244 or CP102267_1_3533 | -
Retinol:NAD+ oxidoreductase | NAD + Retinol <-> H+ + NADH + Retinal | cytosol | 1.1.1.1 | CP102267_1_157 or CP102267_1_2191 or CP102267_1_3132 or CP102267_1_3533 | -
(R)-Mevalonate:NAD+ oxidoreductase | NADH + Mevaldate -> NAD + Mevalonic acid | cytosol | 1.1.1.1 | CP102267_1_157 or CP102267_1_2191 or CP102267_1_3132 or CP102267_1_3533 | -
Propane-1,3-diol:NAD+ 1-oxidoreductase | H+ + NADH + Propanal <-> NAD + Optal | cytosol | 1.1.1.1 | CP102267_1_157 or CP102267_1_2191 or CP102267_1_3132 or CP102267_1_3533 | -
Phenylethylalcohol:NAD+ oxidoreductase | NAD + 2-phenylethanol <-> H+ + NADH + alpha-Tolualdehyde | cytosol | 1.1.1.1 | CP102267_1_157 or CP102267_1_2191 or CP102267_1_3132 or CP102267_1_3533 | -
4-Hydroxyphenylethanol:NAD+ oxidoreductase | NAD + Tyrosol <-> H+ + NADH + 4-Hydroxyphenylacetaldehyde | cytosol | 1.1.1.1 | CP102267_1_157 or CP102267_1_2191 or CP102267_1_3132 or CP102267_1_3533 | -
rxn03282 | NAD + 5beta-Cholestane-3alpha,7alpha,26-triol <-> H+ + NADH + 3alpha,7alpha-Dihydroxy-5beta-cholestan-26-al | cytosol | 1.1.1.1 | CP102267_1_157 or CP102267_1_2191 or CP102267_1_3132 or CP102267_1_3533 | -
3,4-Dihydroxyphenylethyleneglycol:NAD+ oxidoreductase | NAD + 3,4-Dihydroxyphenylethyleneglycol <-> H+ + NADH + 3,4-Dihydroxymandelaldehyde | cytosol | 1.1.1.1 | CP102267_1_157 or CP102267_1_2191 or CP102267_1_3132 or CP102267_1_3533 | -
3-Methylbutanol:NAD(P) oxidoreductase | NAD + Isoamyl alcohol <-> H+ + NADH + 3-Methylbutanal | cytosol | 1.1.1.1 | CP102267_1_157 or CP102267_1_2191 or CP102267_1_3132 or CP102267_1_3533 | -
1-hydroxymethylnaphthalene:NAD+ oxidoreductase | NAD + 1-Naphthalenemethanol <-> H+ + NADH + 1-Naphthaldehyde | cytosol | 1.1.1.1 | CP102267_1_157 or CP102267_1_2191 or CP102267_1_3132 or CP102267_1_3533 | -
(2-naphthyl)methanol:NAD+ oxidoreductase | NAD + (2-Naphthyl)methanol <-> H+ + NADH + 2-Naphthaldehyde | cytosol | 1.1.1.1 | CP102267_1_157 or CP102267_1_2191 or CP102267_1_3132 or CP102267_1_3533 | -
Trichloroethanol:NAD+ oxidoreductase | H+ + NADH + Chloral hydrate -> H2O + NAD + Trichloroethanol | cytosol | 1.1.1.1 | CP102267_1_157 or CP102267_1_2191 or CP102267_1_3132 or CP102267_1_3533 | -
alcophosphamide:NAD+ oxidoreductase | H+ + NADH + Aldophosphamide <-> NAD + Alcophosphamide | cytosol | 1.1.1.1 | CP102267_1_157 or CP102267_1_2191 or CP102267_1_3132 or CP102267_1_3533 | -
2-phenyl-1,3-propanediol monocarbamate:NAD+ oxidoreductase | NAD + 2-Phenyl-1,3-propanediol monocarbamate <-> H+ + NADH + 3-Carbamoyl-2-phenylpropionaldehyde | cytosol | 1.1.1.1 | CP102267_1_157 or CP102267_1_2191 or CP102267_1_3132 or CP102267_1_3533 | -
4-hydroxy-5-phenyltetrahydro-1,3-oxazin-2-one:NAD+ oxidoreductase | NAD + 4-Hydroxy-5-phenyltetrahydro-1,3-oxazin-2-one <-> H+ + NADH + 5-Phenyl-1,3-oxazinane-2,4-dione | cytosol | 1.1.1.1 | CP102267_1_157 or CP102267_1_2191 or CP102267_1_3132 or CP102267_1_3533 | -
3-Methyl-2-oxobutanoate decarboxylase | CO2 + 2-methylpropanal -> H+ + 3-Methyl-2-oxobutanoate | cytosol | 4.1.1.72 | - | -
aldehyde dehydrogenase (isobutyl alcohol, NAD) | H+ + NADH + 2-methylpropanal -> NAD + Isobutyl alcohol | cytosol | 1.1.1.1 | CP102267_1_157 or CP102267_1_2191 or CP102267_1_3132 or CP102267_1_3533 | -
trans-3-Chloro-2-propene-1-ol:NAD+ oxidoreductase | NAD + trans-3-Chloro-2-propene-1-ol <-> H+ + NADH + 3-Chloroallyl aldehyde | cytosol | 1.1.1.1 | CP102267_1_157 or CP102267_1_2191 or CP102267_1_3132 or CP102267_1_3533 | -
cis-3-Chloro-2-propene-1-ol:NAD+ oxidoreductase | NAD + cis-3-Chloro-2-propene-1-ol <-> H+ + NADH + cis-3-Chloroallyl aldehyde | cytosol | 1.1.1.1 | CP102267_1_157 or CP102267_1_2191 or CP102267_1_3132 or CP102267_1_3533 | -
(R)-2,3-Dihydroxy-3-methylbutanoate:NADP+ oxidoreductase (isomerizing) | NADP + (2R)-2,3-dihydroxy-3-methylbutanoate <-> H+ + NADPH + (2S)-2-hydroxy-2-methyl-3-oxobutanoate | cytosol | 1.1.1.86 | CP102267_1_1363 | -
(S)-2-Acetolactate pyruvate-lyase (carboxylating) | TPP + (2S)-2-hydroxy-2-methyl-3-oxobutanoate <-> Pyruvate + 2-Hydroxyethyl-ThPP | cytosol | 2.2.1.6 | CP102267_1_2260 or CP102267_1_3136 or CP102267_1_4113 | -
pyruvate:pyruvate acetaldehydetransferase (decarboxylating) | H+ + 2 Pyruvate -> CO2 + ALCTT | cytosol | 2.2.1.6 | CP102267_1_2260 or CP102267_1_3136 or CP102267_1_4113 | -
2-Acetolactate pyruvate-lyase (carboxylating) | ALCTT + TPP <-> Pyruvate + 2-Hydroxyethyl-ThPP | cytosol | 2.2.1.6 | CP102267_1_2260 or CP102267_1_3136 or CP102267_1_4113 | -
pyruvate:thiamin diphosphate acetaldehydetransferase (decarboxylating) | H+ + Pyruvate + TPP -> CO2 + 2-Hydroxyethyl-ThPP | cytosol | 2.2.1.6 | CP102267_1_2260 or CP102267_1_3136 or CP102267_1_4113 | -
(S)-2-Aceto-2-hydroxybutanoate pyruvate-lyase (carboxylating) | 2-Hydroxyethyl-ThPP + 2-Oxobutyrate <-> TPP + 2-Aceto-2-hydroxybutanoate | cytosol | 2.2.1.6 | CP102267_1_2260 or CP102267_1_3136 or CP102267_1_4113 | -
(S)-2-Aceto-2-hydroxybutanoate:NADP+ oxidoreductase (isomerizing) | 2-Aceto-2-hydroxybutanoate <-> (R)-3-Hydroxy-3-methyl-2-oxopentanoate | cytosol | 1.1.1.86 | CP102267_1_1363 | -
(R)-2,3-Dihydroxy-3-methylpentanoate:NADP+ oxidoreductase (isomerizing) | NADP + 2,3-Dihydroxy-3-methylvalerate <-> H+ + NADPH + (R)-3-Hydroxy-3-methyl-2-oxopentanoate | cytosol | 1.1.1.86 | CP102267_1_1363 | -
ketol-acid reductoisomerase (2-Acetolactate) | H+ + NADPH + 2-Aceto-2-hydroxybutanoate <-> NADP + 2,3-Dihydroxy-3-methylvalerate | cytosol | 1.1.1.86 | CP102267_1_1363 | -
(R)-2,3-Dihydroxy-3-methylpentanoate hydro-lyase | 2,3-Dihydroxy-3-methylvalerate -> H2O + 3MOP | cytosol | 4.2.1.9 | CP102267_1_2261 | -
(3S)-3-Methyl-2-oxopentanoate carboxy-lyase | H+ + 3MOP -> CO2 + 2-Methylbutanal | cytosol | 4.1.1.72 | - | -
dihydroxy-acid dehydratase (2,3-dihydroxy-3-methylpentanoate) | 2,3-Dihydroxy-3-methylvalerate -> H2O + (R)-2-Oxo-3-methylpentanoate | cytosol | 4.2.1.9 | CP102267_1_2261 | -
pyruvate:2-oxobutanoate acetaldehydetransferase (decarboxylating) | H+ + Pyruvate + 2-Oxobutyrate -> CO2 + 2-Aceto-2-hydroxybutanoate | cytosol | 2.2.1.6 | CP102267_1_2260 or CP102267_1_3136 or CP102267_1_4113 | -
pyruvate:pyruvate acetaldehydetransferase (decarboxylating) | H+ + 2 Pyruvate -> CO2 + (2S)-2-hydroxy-2-methyl-3-oxobutanoate | cytosol | 2.2.1.6 | CP102267_1_2260 or CP102267_1_3136 or CP102267_1_4113 | -
(S)-2-Acetolactate methylmutase | (2S)-2-hydroxy-2-methyl-3-oxobutanoate <-> 2-Oxo-3-hydroxyisovalerate | cytosol | 1.1.1.86 | CP102267_1_1363 | -
(R)-2,3-Dihydroxy-3-methylbutanoate:NADP+ oxidoreductase (isomerizing) | NADP + 2,3-Dihydroxy-isovalerate <-> H+ + NADPH + 2-Oxo-3-hydroxyisovalerate | cytosol | 1.1.1.86 | CP102267_1_1363 | -
2,3-Dihydroxy-3-methylbutanoate:NADP+ oxidoreductase (isomerizing) | H+ + ALCTT + NADPH -> NADP + 2,3-Dihydroxy-isovalerate | cytosol | 1.1.1.86 | CP102267_1_1363 | -
2,3-Dihydroxy-3-methylbutanoate hydro-lyase | 2,3-Dihydroxy-isovalerate -> H2O + 3-Methyl-2-oxobutanoate | cytosol | 4.2.1.9 | CP102267_1_2261 | -
(R)-2,3-Dihydroxy-3-methylbutanoate hydro-lyase | (2R)-2,3-dihydroxy-3-methylbutanoate -> H2O + 3-Methyl-2-oxobutanoate | cytosol | 4.2.1.9 | CP102267_1_2261 | -